bin64.mdl (vicru93/Community-scale-metabolic-modelling-in-AD): Nitrogen metabolism
Organism: an organism or community that the file does not name
5 reactions and 6 genes.
The model file names no subsystems; reactions are grouped by the subsystem or pathway that their identifiers have in BiGG, VMH, KEGG or MetaCyc, so a group may be only a fragment of its pathway.

reaction | equation | compartment | EC | gene rule | PMID
nitrous-oxide:NAD+ oxidoreductase | NADH [cytosol] + H+ [cytosol] + 2 NO [extracellular space] => H2O [cytosol] + NAD [cytosol] + Nitrous oxide [extracellular space] | several | 1.7.1.14 | bin64.fa_assembly.RAST.CDS.2154_mRNA and bin64.fa_assembly.RAST.CDS.2154 | -
carbonate hydro-lyase (carbon-dioxide-forming) | H+ + H2CO3 <=> H2O + CO2 | cytosol | 4.2.1.1 | bin64.fa_assembly.RAST.CDS.1544 and bin64.fa_assembly.RAST.CDS.1544_mRNA | -
ammonia:NAD+ oxidoreductase | H2O + NAD + NH3 <=> NADH + 2 H+ + Hydroxylamine | cytosol | 1.7.99.1, 1.7.1.10 | bin64.fa_assembly.RAST.CDS.2021 and bin64.fa_assembly.RAST.CDS.2021_mRNA | -
carbamate hydro-lyase | 2 H+ + Carbamate => CO2 + NH3 | cytosol | 4.2.1.104, 3.5.1.110 | - | -
nitrite Reductase (Ubiquinole-8, periplasm) | 2 H+ + Nitrite + 3 Ubiquinol-8 => 2 H2O + NH3 + 3 Ubiquinone-8 | cytosol | - | - | -